AGORA2 Fusobacterium periodonticum 1 1 41FAA: Glutamate metabolism
Organism: Fusobacterium periodonticum 1 1 41FAA
4 reactions and 4 genes.

1. glutaminase, EC 1.4.1.13, 1.4.7.1, 3.5.1.2, 3.5.1.38, 4.3.3.6, 6.3.4.2, 6.3.5.2, 6.3.5.4, 6.3.5.5
   L-glutamine + H2O => L-glutamate + Ammonium  (cytosol)
   Genes: 469621.3.peg.2169

2. glutamate dehydrogenase (NAD), EC 1.4.1.4
   L-glutamate + H2O + NAD+ => 2-Oxoglutarate + H+ + NADH + Ammonium  (cytosol)
   Genes: 469621.3.peg.943

3. glutamate dehydrogenase (NADP), EC 1.4.1.4
   L-glutamate + H2O + NADP+ <=> 2-Oxoglutarate + H+ + NADPH + Ammonium  (cytosol)
   Genes: 469621.3.peg.943

4. glutamate racemase, EC 5.1.1.3
   D-Glutamate <=> L-glutamate  (cytosol)
   Genes: 469621.3.peg.1299 or 469621.3.peg.761

Genes: 469621.3.peg.943, 469621.3.peg.2169, 469621.3.peg.1299, 469621.3.peg.761